One subsystem of iHN637_Glucose (FrekMown/chemocobra), a genome-scale metabolic model of an organism or community that the file does not name: 3 reactions and 13 genes.
The model file names no subsystems; reactions are grouped by the subsystem or pathway that their identifiers have in BiGG, VMH, KEGG or MetaCyc, so a group may be only a fragment of its pathway.

- Allantoin + H2O -> Allantoate + H+ in the cytosol. Allantoinase (EC 3.5.2.5), encoded by CLJU_RS07520 or CLJU_RS07515.
- ATP + CO2 + Ammonium <-> ADP + Carbamoyl phosphate + 2 H+ in the cytosol. Carbamate kinase (EC 2.7.2.2), encoded by CLJU_RS13830 or CLJU_RS20965 or CLJU_RS04585 or CLJU_RS07500 or CLJU_RS11590 or CLJU_RS11705.
- 16 ATP + 4 Ferredoxin (reduced form 4:2) + 16 H2O + Nitrogen -> 16 ADP + 4 Ferredoxin (oxidized form 4:2) + Hydrogen + 6 H+ + 2 Ammonium + 16 Phosphate in the cytosol. Nitrogenase, encoded by (CLJU_RS11565 or CLJU_RS02415) and (nifH [CLJU_RS02400] or nifH [CLJU_RS11570]) and (CLJU_RS02420 or CLJU_RS11560).

Genes: CLJU_RS07520, CLJU_RS07515, CLJU_RS13830, CLJU_RS20965, CLJU_RS04585, CLJU_RS07500, CLJU_RS11590, CLJU_RS11705, CLJU_RS11565, CLJU_RS02415, nifH, CLJU_RS02420, CLJU_RS11560

Subsystem: Nitrogen metabolism